GCA_000165735.1 (dienerlab/2026_strain_course): guanosine nucleotides degradation III
Organism: an organism or community that the file does not name
11 reactions and 3 genes.

1. Adenosine:phosphate alpha-D-ribosyltransferase, EC 2.4.2.1
   Phosphate + Adenosine <-> Ribose 1-phosphate + Adenine  (cytosol)
   Genes: GL538208_1_561 or GL538208_1_564
   KEGG R01561; MetaNetX MNXR103343

2. Deoxyadenosine:orthophosphate ribosyltransferase, EC 2.4.2.1
   Phosphate + Deoxyadenosine <-> Adenine + deoxyribose-1-phosphate  (cytosol)
   Genes: GL538208_1_561 or GL538208_1_564
   KEGG R02557; MetaNetX MNXR103344

3. Deoxyguanosine:orthophosphate ribosyltransferase, EC 2.4.2.2, 2.4.2.4
   Phosphate + Deoxyguanosine <-> Guanine + deoxyribose-1-phosphate  (cytosol)
   Genes: GL538208_1_333 or GL538208_1_561 or GL538208_1_564
   KEGG R01969; MetaNetX MNXR103346

4. guanosine:phosphate alpha-D-ribosyltransferase, EC 2.4.2.1
   Phosphate + Guanosine <-> Ribose 1-phosphate + Guanine  (cytosol)
   Genes: GL538208_1_561 or GL538208_1_564
   KEGG R02147; MetaNetX MNXR103345

5. inosine:phosphate alpha-D-ribosyltransferase, EC 2.4.2.1
   Phosphate + Inosine <-> Ribose 1-phosphate + HYXN  (cytosol)
   Genes: GL538208_1_561 or GL538208_1_564
   KEGG R01863; MetaNetX MNXR103347

6. Deoxyinosine:orthophosphate ribosyltransferase, EC 2.4.2.2, 2.4.2.4
   Phosphate + Deoxyinosine <-> deoxyribose-1-phosphate + HYXN  (cytosol)
   Genes: GL538208_1_333 or GL538208_1_561 or GL538208_1_564
   KEGG R02748; MetaNetX MNXR103348

7. deoxyuridine:orthophosphate 2-deoxy-D-ribosyltransferase, EC 2.4.2.2, 2.4.2.4
   Phosphate + Deoxyuridine <-> Uracil + deoxyribose-1-phosphate  (cytosol)
   Genes: GL538208_1_333 or GL538208_1_561 or GL538208_1_564
   KEGG R02484; MetaNetX MNXR97818

8. purine-nucleoside:phosphate ribosyltransferase, EC 2.4.2.1
   Phosphate + Nebularine <-> Ribose 1-phosphate + Purine  (cytosol)
   Genes: GL538208_1_561 or GL538208_1_564
   KEGG R08368; MetaNetX MNXR103350

9. N-Ribosylnicotinamide:orthophosphate ribosyltransferase, EC 2.4.2.1
   Phosphate + N-Ribosylnicotinamide -> H+ + Ribose 1-phosphate + Nicotinamide  (cytosol)
   Genes: GL538208_1_561 or GL538208_1_564
   KEGG R02294; MetaNetX MNXR103048

10. Nicotinate D-ribonucleoside:orthophosphate ribosyltransferase, EC 2.4.2.1
   Phosphate + Nicotinate D-ribonucleoside -> H+ + Ribose 1-phosphate + Niacin  (cytosol)
   Genes: GL538208_1_561 or GL538208_1_564
   KEGG R02295; MetaNetX MNXR102011

11. Xanthosine:orthophosphate ribosyltransferase, EC 2.4.2.1
   Phosphate + Xanthosine -> Ribose 1-phosphate + XAN  (cytosol)
   Genes: GL538208_1_561 or GL538208_1_564
   KEGG R02297; MetaNetX MNXR103349

Genes: GL538208_1_561, GL538208_1_564, GL538208_1_333